One subsystem of EMBL GEMs Leuconostoc mesenteroides subsp mesenteroides ATCC 8293, a genome-scale metabolic model of Leuconostoc mesenteroides subsp mesenteroides ATCC 8293: 16 reactions and 13 genes.
The model file names no subsystems; reactions are grouped by the subsystem or pathway that their identifiers have in BiGG, VMH, KEGG or MetaCyc, so a group may be only a fragment of its pathway.

- N2-Acetyl-L-ornithine + H2O → Acetate + L Ornithine in the cytosol. Acetylornithine deacetylase (EC 3.5.1.14, 3.5.1.16), no gene assigned.
- H2O + N6 Acetyl LL 2 6 diaminopimelate ⇌ LL-2,6-Diaminoheptanedioate + Acetate in the cytosol. N6 acetyl LL 2 6 diaminoheptanedioate amidohydrolase, encoded by WP_011679471.1.
- N2-Acetyl-L-ornithine + L-Glutamate ⇌ N-Acetyl-L-glutamate + L Ornithine in the cytosol. Ornithine transacetylase (EC 2.3.1.35), encoded by WP_011679049.1.
- Acetyl-CoA + H2O + 2,3,4,5-Tetrahydrodipicolinate → CoA + N Acetyl L 2 amino 6 oxopimelate in the cytosol. Tetrahydrodipicolinate acetyltransferase (EC 2.3.1.-, 2.3.1.89), encoded by WP_004164351.1.
- L-Glutamate + N Acetyl L 2 amino 6 oxopimelate → 2-Oxoglutarate + N6 Acetyl LL 2 6 diaminopimelate in the cytosol. Acetyl L L diaminopimelate aminotransferase, encoded by WP_011679682.1.
- L-Glutamine + 5-[(5-phospho-1-deoxyribulos-1-ylamino)methylideneamino]-1-(5-phosphoribosyl)imidazole-4-carboxamide → 5-Amino-1-(5-Phospho-D-ribosyl)imidazole-4-carboxamide + D-erythro-1-(Imidazol-4-yl)glycerol 3-phosphate + L-Glutamate + 2 H+ in the cytosol. Imidazole glycerol 3 phosphate synthase (EC 2.4.2.-, 4.1.3.-, 4.3.2.), encoded by WP_011680215.1.
- D-erythro-1-(Imidazol-4-yl)glycerol 3-phosphate + H+ → H2O + 3-(Imidazol-4-yl)-2-oxopropyl phosphate in the cytosol. Imidazoleglycerol phosphate dehydratase (EC 4.2.1.19), encoded by WP_010284284.1.
- L-Glutamate + 3-(Imidazol-4-yl)-2-oxopropyl phosphate → 2-Oxoglutarate + H+ + L-Histidinol phosphate in the cytosol. Histidinol phosphate transaminase (EC 2.6.1.9), encoded by WP_011680213.1.
- H+ + H2O + 1-(5-Phosphoribosyl)-AMP → 1-(5-Phosphoribosyl)-5-[(5-phosphoribosylamino)methylideneamino]imidazole-4-carboxamide in the cytosol. Phosphoribosyl AMP cyclohydrolase (EC 3.5.4.19), encoded by WP_002815284.1.
- O-Succinyl-L-homoserine + Methanethiol → H+ + L-Methionine + Succinate in the cytosol. O succinylhomoserine lyase  methanethiol (EC 4.2.99.9), encoded by WP_011680397.1.
- Hydrogen peroxide + L-Methionine → H2O + L methionine R oxide in the cytosol. L methionine R oxide  H2O2, encoded by WP_010281611.1.
- Reduced thioredoxin + L methionine R oxide → H2O + L-Methionine + Oxidized thioredoxin in the cytosol. L methionine R oxide reductase  trdrd, encoded by WP_010281611.1.
- Hydrogen peroxide + L-Methionine → H2O + L Methionine S oxide in the cytosol. L methionine S oxide reductase  H2O2, encoded by WP_002815174.1.
- Reduced thioredoxin + L Methionine S oxide → H2O + L-Methionine + Oxidized thioredoxin in the cytosol. L methionine S oxide reductase  trdrd (EC 1.8.4.13, 1.8.4.14), encoded by WP_002815174.1.
- L-Cysteine + H2O → H+ + Hydrogen sulfide + Ammonium + Pyruvate in the cytosol. Tryptophanase  L cysteine (EC 4.4.1.1, 4.4.1.28, 4.4.1.8), encoded by WP_011680005.1.
- L-Aspartate + 2-keto-4-methylthiobutyrate → L-Methionine + Oxaloacetate in the cytosol. 2 keto 4 methylthiobutyrate transamination, encoded by WP_010289419.1.

Subsystem: Amino acids and related molecules